Polyketide sugar unit biosynthesis in Pseudomonas aeruginosa (strain PA7)
Subsystem of Path2Models BMID000000141162, a genome-scale metabolic model of Pseudomonas aeruginosa (strain PA7). It holds 4 reactions and 9 genes.
The model assigns no subsystems; reactions are grouped by the KEGG pathway of their KEGG reaction, so a group may be only a fragment of its pathway. Arrows are two-way because the pipeline did not curate directions.

1. dTDP-6-deoxy-L-talose:NADP+ 4-oxidoreductase (MNXR19172_i), EC 1.1.1.133, 1.1.1.134
   H(+) + dTDP-4-dehydro-6-deoxy-L-mannose(2-) + NADPH ⇌ NADP(+) + dTDP-6-deoxy-beta-L-mannose  (intracellular)
   Genes: PSPA7_1032 or PSPA7_5901 or MetaCyc_GHMY_5900_MONOMER

2. dTDP-4-dehydro-6-deoxy-D-glucose 3,5-epimerase (MNXR20325_i), EC 5.1.3.13
   dTDP-4-dehydro-6-deoxy-L-mannose(2-) ⇌ dTDP-4-dehydro-6-deoxy-alpha-D-glucose  (intracellular)
   Genes: PSPA7_5903 or MetaCyc_GHMY_5902_MONOMER

3. dTDPglucose 4,6-hydro-lyase (MNXR5009_i), EC 4.2.1.46
   H2O + dTDP-4-dehydro-6-deoxy-alpha-D-glucose ⇌ dTDP-alpha-D-glucose  (intracellular)
   Genes: PSPA7_5900 or MetaCyc_GHMY_5899_MONOMER

4. dTTP:alpha-D-glucose-1-phosphate thymidylyltransferase (MNXR31449_i), EC 2.7.7.24, 2.7.7.33
   H(+) + diphosphate(3-) + dTDP-alpha-D-glucose ⇌ H(+) + dTTP(3-) + alpha-D-glucose 1-phosphate(2-)  (intracellular)
   Genes: PSPA7_5902 or MetaCyc_GHMY_5901_MONOMER